553190.4 (emmamglass/PATHGENN): Purine metabolism
Organism: Gardnerella vaginalis 409-05
64 reactions and 60 genes.
The model file names no subsystems; reactions are grouped by the subsystem or pathway that their identifiers have in BiGG, VMH, KEGG or MetaCyc, so a group may be only a fragment of its pathway.
Identifiers like arp:NIES39_A07050 are KEGG genes, often of other species, which seem to stand in for this genome's matching genes.

1. Adenylate Cyclase, Nucleus, EC 4.6.1.1
   ATP → PPi + cAMP + H+  (cytosol)
   Genes: arp:NIES39_A07050 or ter:Tery_3412 or lfs:HFV01_24045 or aba:Acid345_2395

2. Guanylate Cyclase, Nucleus, EC 4.6.1.1, 4.6.1.2
   GTP → cGMP + PPi + H+  (cytosol)
   Genes: arp:NIES39_A07050 or ter:Tery_3412 or lfs:HFV01_24045 or aba:Acid345_2395

3. 3.6.4.9-RXN, EC 3.6.1.15, 3.6.1.3, 3.6.1.5
   H2O + ATP → ADP + Phosphate + H+  (cytosol)
   Genes: mbur:EQU24_09900 or cmq:B840_02390 or cki:Calkr_2296 or opr:Ocepr_0567 or gva:HMPREF0424_0629

4. GTP:pyruvate 2-O-phosphotransferase, EC 2.7.1.40
   GDP + Phosphoenolpyruvate + H+ ⇌ Pyruvate + GTP  (cytosol)
   Genes: gva:HMPREF0424_0607

5. dATP:pyruvate O2-phosphotransferase, EC 2.7.1.40
   dGDP + Phosphoenolpyruvate + H+ ⇌ dGTP + Pyruvate  (cytosol)
   Genes: gva:HMPREF0424_0607

6. dATP:pyruvate 2-O-phosphotransferase, EC 2.7.1.40
   dADP + Phosphoenolpyruvate + H+ ⇌ dATP + Pyruvate  (cytosol)
   Genes: gva:HMPREF0424_0607

7. dGTP triphosphohydrolase, EC 3.1.5.1
   H2O + dGTP ⇌ Deoxyguanosine + Triphosphate + H+  (cytosol)
   Genes: gva:HMPREF0424_1051

8. 2'-Deoxyguanosine 5'-triphosphate diphosphohydrolase, EC 3.6.1.-, 3.6.1.19
   H2O + dGTP → dGMP + PPi + 2 H+  (cytosol)
   Genes: cst:CLOST_0588 or gva:HMPREF0424_0340

9. 2'-Deoxyguanosine 5'-monophosphate phosphohydrolase, EC 3.1.3.5
   H2O + dGMP → Phosphate + Deoxyguanosine  (cytosol)
   Genes: bana:BARAN1_0251 or hip:CGSHiEE_04680

10. Dgmp Phosphotransferase, EC 2.7.4.12, 2.7.4.8
   ATP + H+ + dGMP ⇌ ADP + dGDP  (cytosol)
   Genes: gva:HMPREF0424_0915

11. 2'-Deoxyguanosine 5'-diphosphate:oxidized-thioredoxin, EC 1.17.4.1
   GDP + trdrd ⇌ H2O + dGDP + trdox  (cytosol)
   Genes: gva:HMPREF0424_0177 or gva:HMPREF0424_0176 or kcr:Kcr_0134 or jpo:G7058_09485

12. 2'-Deoxyadenosine 5'-diphosphate:oxidized-thioredoxin, EC 1.17.4.1
   ADP + trdrd ⇌ H2O + dADP + trdox  (cytosol)
   Genes: gva:HMPREF0424_0177 or gva:HMPREF0424_0176 or kcr:Kcr_0134 or jpo:G7058_09485

13. Atp:Damp Phosphotransferase, EC 2.7.4.11, 2.7.4.3
   dAMP + ATP + H+ ⇌ ADP + dADP  (cytosol)
   Genes: gva:HMPREF0424_0272

14. Adenylokinase, EC 2.7.4.3
   AMP + ATP + H+ ⇌ 2 ADP  (cytosol)
   Genes: gva:HMPREF0424_0272

15. APS:ATP adenylyltransferase, EC 2.7.7.53
   APS + ATP → Sulfate + AppppA + H+  (cytosol)
   Genes: marm:YQ22_15820

16. P1,P4-Bis(5'-Adenosyl)-Tetraphosphate Adenylohydrolase, EC 3.6.1.17, 3.6.1.61
   H2O + AppppA ⇌ ATP + AMP + H+  (cytosol)
   Genes: pas:Pars_2202

17. ADP:ATP adenylyltransferase, EC 2.7.7.53
   ATP + ADP → Phosphate + H+ + AppppA  (cytosol)
   Genes: marm:YQ22_15820

18. 1-(5'-Phosphoribosyl)-5-Amino-4-Imidazolecarboxamide:Pyrophosphate Phosphoribosyltransferase, EC 2.4.2.7
   5-Amino-4-imidazolecarboxyamide + PRPP → AICAR + PPi + H+  (cytosol)
   Genes: syf:Synpcc7942_2454 or gva:HMPREF0424_0834

19. 6-N-(1,2-Dicarboxyethyl)Amp Amp-Lyase, EC 4.3.2.2
   SAICAR ⇌ Fumarate + AICAR  (cytosol)
   Genes: gva:HMPREF0424_0707

20. 6-N-(1,2-dicarboxyethyl)AMP AMP-lyase, EC 4.3.2.2
   Adenylosuccinate ⇌ AMP + Fumarate  (cytosol)
   Genes: gva:HMPREF0424_0707

21. 10-Formyltetrahydrofolate:5'-phosphoribosyl-5-amino-4-, EC 2.1.2.3
   10-Formyltetrahydrofolate + AICAR ⇌ FAICAR + Tetrahydrofolate  (cytosol)
   Genes: gva:HMPREF0424_0832

22. Phosphoribosylglycinamide Formyltransferase, EC 2.1.2.2
   10-Formyltetrahydrofolate + GAR ⇌ H+ + Tetrahydrofolate + N-Formyl-GAR  (cytosol)
   Genes: gva:HMPREF0424_1029

23. Phosphoribosylformylglycinamidine Synthase, EC 6.3.5.3
   H2O + ATP + L-Glutamine + N-Formyl-GAR → ADP + Phosphate + L-Glutamate + H+ + 5'-Phosphoribosylformylglycinamidine  (cytosol)
   Genes: gva:HMPREF0424_1031

24. Phosphoribosylformylglycinamidine Cyclo-Ligase, EC 6.3.3.1
   5'-Phosphoribosylformylglycinamidine + ATP ⇌ AIR + ADP + Phosphate + H+  (cytosol)
   Genes: clt:CM240_2724 or ruk:A4V00_16220 or gva:HMPREF0424_1033 or bpro:PMF13cell1_05378

25. 5-Amino-1-(5-Phospho-D-Ribosyl)Imidazole:Carbon-Dioxide Ligase (Adp-Forming), EC 6.3.4.18
   ATP + H2CO3 + AIR → 5-phosphoribosyl-5-carboxyaminoimidazole + ADP + Phosphate + 2 H+  (cytosol)
   Genes: gva:HMPREF0424_1039

26. IMP 1,2-hydrolase (decyclizing), EC 2.1.2.3, 3.5.4.10
   FAICAR → H2O + IMP  (cytosol)
   Genes: gva:HMPREF0424_0832

27. 5'-AMP nucleotidase, EC 3.1.3.5, 3.1.3.99
   H2O + IMP ⇌ Phosphate + Inosine  (cytosol)
   Genes: bana:BARAN1_0251 or hip:CGSHiEE_04680

28. Inosinase, EC 3.2.2.1, 3.2.2.2
   Inosine + H2O ⇌ HYXN + beta-D-Ribofuranose  (cytosol)
   Genes: gva:HMPREF0424_1044 or gva:HMPREF0424_0319 or gva:HMPREF0424_0577

29. Hypoxanthine Phosphoribosyltransferase, EC 2.4.2.8
   PRPP + HYXN → PPi + H+ + IMP  (cytosol)
   Genes: gva:HMPREF0424_1133

30. IMP dehydrogenase, EC 1.1.1.205
   H2O + NAD + IMP ⇌ NADH + H+ + XMP  (cytosol)
   Genes: gva:HMPREF0424_0814 or gva:HMPREF0424_1082

31. Xanthosine 5'-Phosphate Phosphohydrolase, EC 3.1.3.5
   H2O + XMP → Phosphate + Xanthosine  (cytosol)
   Genes: bana:BARAN1_0251 or hip:CGSHiEE_04680

32. RXN0-363, EC 3.2.2.1, 3.2.2.8
   Xanthosine + H2O ⇌ D-Ribose + XAN  (cytosol)
   Genes: gva:HMPREF0424_1044 or gva:HMPREF0424_0319 or gva:HMPREF0424_0577

33. Xmp:Pyrophosphate Phosphoribosyltransferase, EC 2.4.2.22, 2.4.2.8
   PRPP + XAN → PPi + H+ + XMP  (cytosol)
   Genes: gva:HMPREF0424_1133 or gva:HMPREF0424_0364

34. Gmp Synthetase, EC 6.3.4.1, 6.3.5.2
   ATP + NH3 + XMP → PPi + AMP + 3 H+ + GMP  (cytosol)
   Genes: gva:HMPREF0424_0626

35. 5'-AMP nucleotidase, EC 3.1.3.5
   H2O + GMP ⇌ Phosphate + Guanosine  (cytosol)
   Genes: bana:BARAN1_0251 or hip:CGSHiEE_04680

36. Guanosine ribohydrolase, EC 3.2.2.1
   Guanosine + H2O ⇌ Guanine + beta-D-Ribofuranose  (cytosol)
   Genes: gva:HMPREF0424_1044 or gva:HMPREF0424_0319 or gva:HMPREF0424_0577

37. Diphosphate 5-Phospho-Alpha-D-Ribosyltransferase, EC 2.4.2.22, 2.4.2.7, 2.4.2.8
   PRPP + Guanine → GMP + PPi + H+  (cytosol)
   Genes: syf:Synpcc7942_2454 or gva:HMPREF0424_0834 or gva:HMPREF0424_1133 or gva:HMPREF0424_0364

38. Guanylate Kinase, EC 2.7.4.8
   ATP + H+ + GMP ⇌ ADP + GDP  (cytosol)
   Genes: gva:HMPREF0424_0915

39. Guanine Deaminase, EC 3.5.4.3
   H2O + H+ + Guanine → XAN + NH3  (cytosol)
   Genes: rru:Rru_A0650

40. N-Ribosyladenine Ribohydrolase, EC 3.2.2.1, 3.2.2.7
   Adenosine + H2O ⇌ Adenine + beta-D-Ribofuranose  (cytosol)
   Genes: gva:HMPREF0424_1044 or gva:HMPREF0424_0319 or gva:HMPREF0424_0577

41. ADENPRIBOSYLTRAN-RXN, EC 2.4.2.7, 2.4.2.8
   Adenine + PRPP → PPi + AMP + H+  (cytosol)
   Genes: syf:Synpcc7942_2454 or gva:HMPREF0424_0834 or gva:HMPREF0424_1133

42. Amp Phosphoribohydrolase, EC 3.2.2.4
   H2O + AMP ⇌ alpha-D-Ribose 5-phosphate + Adenine  (cytosol)
   Genes: xpo:XPG1_2741

43. GMP synthase, EC 6.3.5.2
   H2O + ATP + L-Glutamine + XMP → PPi + AMP + L-Glutamate + 3 H+ + GMP  (cytosol)
   Genes: gva:HMPREF0424_0626

44. ADENYLOSUCCINATE-SYNTHASE-RXN, EC 6.3.4.4
   GTP + L-Aspartate + IMP → Phosphate + GDP + 2 H+ + Adenylosuccinate  (cytosol)
   Genes: gva:HMPREF0424_0115

45. Sulfate Adenylyltransferase, EC 2.7.7.4
   PPi + APS → ATP + Sulfate  (cytosol)
   Genes: pcay:FRD00_13355 or azt:TSH58p_03810 or pmob:HG718_01310 or abq:ABAZ39_06030 or rpe:RPE_1761

46. Adenylylsulfate Kinase, EC 2.7.1.25
   ATP + APS ⇌ 3-phosphoadenylylsulfate + ADP + H+  (cytosol)
   Genes: pcay:FRD00_13355 or azt:TSH58p_03810 or pmob:HG718_01310 or abq:ABAZ39_06030 or rpe:RPE_1761

47. 2'-Deoxyinosine-5'-triphosphate pyrophosphohydrolase, EC 3.6.1.-, 3.6.1.19
   dITP + H2O → dIMP + PPi + 2 H+  (cytosol)
   Genes: cst:CLOST_0588 or gva:HMPREF0424_0340

48. GTP diphosphohydrolase (diphosphate-forming), EC 3.6.1.19, 3.6.1.8
   H2O + GTP → PPi + 2 H+ + GMP  (cytosol)
   Genes: cst:CLOST_0588 or gva:HMPREF0424_0340

49. Inosine 5'-triphosphate pyrophosphohydrolase, EC 3.6.1.-, 3.6.1.19, 3.6.1.8
   ITP + H2O → IMP + PPi + 2 H+  (cytosol)
   Genes: cst:CLOST_0588 or gva:HMPREF0424_0340

50. 5'-Nucleotidase, EC 3.1.3.5
   H2O + AMP → Phosphate + Adenosine  (cytosol)
   Genes: bana:BARAN1_0251 or hip:CGSHiEE_04680

51. Glutamine Ribosylpyrophosphate 5-Phosphate Amidotransferase, EC 2.4.2.14
   H2O + L-Glutamine + PRPP → 5-Phosphoribosylamine + PPi + L-Glutamate + H+  (cytosol)
   Genes: gva:HMPREF0424_1032

52. Phosphoribosylglycinamide Synthetase, EC 6.3.4.13
   ATP + Glycine + 5-Phosphoribosylamine → ADP + Phosphate + H+ + GAR  (cytosol)
   Genes: gva:HMPREF0424_1034

53. Allantoinase, EC 3.5.2.5
   (S)-(+)-allantoin + H2O → Allantoate + H+  (cytosol)
   Genes: gva:HMPREF0424_0775

54. Allantoate deiminase, EC 3.5.3.9
   H2O + 2 H+ + Allantoate ⇌ Ureidoglycine + CO2 + NH3  (cytosol)
   Genes: gva:HMPREF0424_0773

55. Gtp Diphosphokinase, EC 2.7.6.5
   ATP + GTP ⇌ Guanosine 5'-triphosphate,3'-diphosphate + AMP + 2 H+  (cytosol)
   Genes: gvh:HMPREF9231_0300 or gva:HMPREF0424_1091 or gva:HMPREF0424_0704

56. Guanosine-5'-Triphosphate,3'-Diphosphate Pyrophosphatase, EC 3.6.1.11, 3.6.1.40
   H2O + Guanosine 5'-triphosphate,3'-diphosphate → Guanosine 3',5'-bis(diphosphate) + Phosphate + H+  (cytosol)
   Genes: gva:HMPREF0424_0667

57. Guanosine-3',5'-bis(diphosphate) 3'-pyrophosphohydrolase, EC 3.1.7.2
   H2O + Guanosine 3',5'-bis(diphosphate) → PPi + GDP  (cytosol)
   Genes: gva:HMPREF0424_0704

58. 5-carboxyamino-1-(5-phospho-D-ribosyl)imidazole carboxymutase, EC 5.4.99.18
   5'-Phosphoribosyl-4-carboxy-5-aminoimidazole → 5-phosphoribosyl-5-carboxyaminoimidazole + H+  (cytosol)
   Genes: gva:HMPREF0424_1038

59. P1,P4-Bis(5'-nucleosyl)-tetraphosphate nucleotidohydrolase, EC 3.6.1.17
   XppppX + H2O → H+ + XMP + XTP  (cytosol)
   Genes: pas:Pars_2202

60. XTP pyrophosphohydrolase, EC 3.6.1.-, 3.6.1.19, 3.6.1.66
   XTP + H2O → XMP + PPi + 2 H+  (cytosol)
   Genes: cst:CLOST_0588 or gva:HMPREF0424_0340

61. Bis(5'-Nucleosyl)-Tetraphosphatase (Asymmetrical), EC 3.6.1.17
   GppppG + H2O → GTP + H+ + GMP  (cytosol)
   Genes: pas:Pars_2202

62. Phosphoribosylaminoimidazole-Succinocarboxamide Synthetase, EC 6.3.2.6
   ATP + L-Aspartate + 5'-Phosphoribosyl-4-carboxy-5-aminoimidazole → ADP + Phosphate + 2 H+ + SAICAR  (cytosol)
   Genes: gva:HMPREF0424_1030

63. 2'-Deoxyadenosine 5'-monophosphate phosphohydrolase, EC 3.1.3.5
   H2O + dAMP → Deoxyadenosine + Phosphate  (cytosol)
   Genes: bana:BARAN1_0251 or hip:CGSHiEE_04680

64. ATP:deoxyadenosine 5'-phosphotransferase, EC 2.7.1.76
   ATP + Deoxyadenosine ⇌ ADP + H+ + dAMP  (cytosol)

Genes: arp:NIES39_A07050, ter:Tery_3412, lfs:HFV01_24045, aba:Acid345_2395, mbur:EQU24_09900, cmq:B840_02390, cki:Calkr_2296, opr:Ocepr_0567, gva:HMPREF0424_0629, gva:HMPREF0424_0607, gva:HMPREF0424_0272, marm:YQ22_15820, syf:Synpcc7942_2454, gva:HMPREF0424_0834, gva:HMPREF0424_1133, gva:HMPREF0424_0364, gva:HMPREF0424_1029, gva:HMPREF0424_1051, pcay:FRD00_13355, azt:TSH58p_03810, pmob:HG718_01310, abq:ABAZ39_06030, rpe:RPE_1761, rru:Rru_A0650, cst:CLOST_0588, gva:HMPREF0424_0340, gva:HMPREF0424_1044, gva:HMPREF0424_0319, gva:HMPREF0424_0577, gva:HMPREF0424_0707, clt:CM240_2724, ruk:A4V00_16220, gva:HMPREF0424_1033, bpro:PMF13cell1_05378, bana:BARAN1_0251, hip:CGSHiEE_04680, gva:HMPREF0424_1032, gva:HMPREF0424_0177, gva:HMPREF0424_0176, kcr:Kcr_0134, jpo:G7058_09485, gva:HMPREF0424_0814, gva:HMPREF0424_1082, gva:HMPREF0424_1031, gva:HMPREF0424_0775, gva:HMPREF0424_0915, gva:HMPREF0424_0626, gva:HMPREF0424_0832, xpo:XPG1_2741, gvh:HMPREF9231_0300, gva:HMPREF0424_1091, gva:HMPREF0424_0704, gva:HMPREF0424_1038, pas:Pars_2202, gva:HMPREF0424_0667, gva:HMPREF0424_1039, gva:HMPREF0424_0115, gva:HMPREF0424_1030, gva:HMPREF0424_1034, gva:HMPREF0424_0773